One subsystem of S48_minglc_871_04-11-2021 (andreas-wagner-uzh/community-assembly-2022), a genome-scale metabolic model of an organism or community that the file does not name: 5 reactions.
The model file names no subsystems; reactions are grouped by the subsystem or pathway that their identifiers have in BiGG, VMH, KEGG or MetaCyc, so a group may be only a fragment of its pathway.

1. 3-hydroxybenzaldehyde:NAD+ oxidoreductase
   H2O + NAD + 3-Hydroxybenzaldehyde → NADH + H+ + 3-Hydroxybenzoate  (cytosol)

2. 4-Hydroxybenzaldehyde:NADP+ oxidoreductase
   H2O + NADP + p-Hydroxybenzaldehyde ⇌ NADPH + H+ + 4hbz  (cytosol)

3. Benzaldehyde:NAD+ oxidoreductase
   H2O + NAD + Benzaldehyde ⇌ NADH + H+ + Benzoate  (cytosol)

4. benzaldehyde:NADP+ oxidoreductase
   H2O + NADP + Benzaldehyde → NADPH + H+ + Benzoate  (cytosol)

5. 3-hydroxybenzaldehyde:NADP+ oxidoreductase
   H2O + NADP + 3-Hydroxybenzaldehyde → NADPH + H+ + 3-Hydroxybenzoate  (cytosol)

Subsystem: Toluene degradation